KBase model GCF_000828635.1: genome-scale metabolic model of Sulfuritalea hydrogenivorans sk43H

The model has 1084 reactions, 1027 metabolites and 790 genes. Metabolites by compartment: cytosol 958, extracellular space 69.
The model file names no subsystems; reactions are grouped by the subsystem or pathway that their identifiers have in BiGG, VMH, KEGG or MetaCyc, so a group may be only a fragment of its pathway.

Subsystems (reactions, genes):
- Reactions with no subsystem: 215, 204
- Glycerophospholipid metabolism: 104, 18
- Exchange and demand reactions: 72, 0
- Transport: 44, 32
- Purine metabolism: 42, 39
- Fatty acid biosynthesis: 29, 27
- Pyrimidine metabolism: 28, 25
- Porphyrin and chlorophyll metabolism: 28, 23
- Transport, Inner Membrane: 22, 46
- Glycolysis / Gluconeogenesis: 20, 29
- Phenylalanine, tyrosine and tryptophan biosynthesis: 19, 18
- Glycine, serine and threonine metabolism: 19, 22
- Lipopolysaccharide biosynthesis: 18, 13
- Fatty acid elongation: 17, 26
- Arginine and proline metabolism: 17, 14
- Oxidative Phosphorylation: 16, 38
- Folate biosynthesis: 15, 9
- Ubiquinone and other terpenoid-quinone biosynthesis: 14, 12
- Glyoxylate and dicarboxylate metabolism: 14, 19
- Cysteine and methionine metabolism: 13, 17
- Valine, leucine and isoleucine degradation: 13, 37
- Citrate cycle (TCA cycle): 12, 10
- Terpenoid backbone biosynthesis: 12, 9
- Pantothenate and CoA biosynthesis: 11, 10
- Histidine metabolism: 11, 14
- Alanine, aspartate and glutamate metabolism: 11, 17
- Nicotinate and nicotinamide metabolism: 11, 9
- Lipopolysaccharide Biosynthesis / Recycling: 10, 2
- Riboflavin metabolism: 9, 5
- Pyruvate metabolism: 9, 11
- Amino sugar and nucleotide sugar metabolism: 8, 12
- Valine, leucine and isoleucine biosynthesis: 8, 7
- Lysine biosynthesis: 8, 6
- Peptidoglycan biosynthesis: 7, 4
- One carbon pool by folate: 7, 5
- Fructose and mannose metabolism: 6, 6
- Streptomycin biosynthesis: 6, 10
- Vitamin B6 metabolism: 6, 5
- Propanoate metabolism: 6, 7
- Inorganic Ion Transport and Metabolism: 6, 10
- beta-Alanine metabolism: 5, 20
- Thiamine metabolism: 5, 4
- Fatty Acid Degradation: 5, 27
- Pentose phosphate pathway: 5, 5
- Glutathione metabolism: 4, 5
- Cofactor and Prosthetic Group Biosynthesis: 4, 7
- Methane metabolism: 4, 8
- Alternate Carbon Metabolism: 4, 4
- Nitrogen metabolism: 4, 7
- Carbon fixation in photosynthetic organisms: 4, 4
- Sulfur metabolism: 4, 4
- Lysine degradation: 3, 5
- Carotenoid biosynthesis: 3, 2
- Starch and sucrose metabolism: 3, 4
- D-Alanine metabolism: 3, 2
- Phenylalanine metabolism: 3, 10
- D-Glutamine and D-glutamate metabolism: 3, 3
- Biotin metabolism: 3, 3
- Glycerolipid metabolism: 3, 8
- Benzoate degradation: 2, 3
- Cysteine Metabolism: 2, 3
- glycerol-3-phosphate to cytochrome bo oxidase electron transfer: 2, 3
- Lipid A-core biosynthesis (E. coli K-12): 2, 4
- Taurine and hypotaurine metabolism: 2, 2
- Inositol phosphate metabolism: 2, 1
- Galactose metabolism: 2, 7
- superpathway of chorismate metabolism: 2, 1
- Citric Acid Cycle: 2, 6
- adenosylcobalamin biosynthesis II (aerobic): 2, 1
- long-chain fatty acid activation: 2, 16
- Synthesis and degradation of ketone bodies: 2, 1
- Valine, leucine, and isoleucine metabolism: 2, 6
- Biosynthesis of siderophore group nonribosomal peptides: 1, 1
- superpathway of (Kdo)2-lipid A biosynthesis: 1, 1
- (aminomethyl)phosphonate degradation: 1, 1
- Transport, Vacuolar: 1, 0
- Purine and Pyrimidine Biosynthesis: 1, 1
- Cyanoamino acid metabolism: 1, 1
- Teichoic acid biosynthesis: 1, 2
- superpathway of phospholipid biosynthesis I (bacteria): 1, 3
- Peptidoglycan Metabolism: 1, 1
- Pentose and glucuronate interconversions: 1, 1
- superoxide radicals degradation: 1, 2
- Polyketide sugar unit biosynthesis: 1, 1
- Oxidoreduction of electron transfer metabolites: 1, 14
- rubber biosynthesis: 1, 1
- Alanine and Aspartate Metabolism: 1, 1
- ATP biosynthesis: 1, 5
- Butanoate metabolism: 1, 18
- acetoin degradation: 1, 3
- ophiobolin F biosynthesis: 1, 2
- enterobacterial common antigen biosynthesis: 1, 1
- aerobic respiration I (cytochrome c): 1, 6
- Quinone Biosynthesis: 1, 2
- Selenocompound metabolism: 1, 1
- Central Metabolism: 1, 2
- Carbon fixation pathways in prokaryotes: 1, 6
- superpathway of cytosolic glycolysis (plants), pyruvate dehydrogenase and TCA cycle: 1, 3
- Channel-type facilitator: 1, 2
- trehalose biosynthesis I: 1, 1
- Nucleotide Metabolism: 1, 1
- Aminobenzoate degradation: 1, 2
- superpathway of histidine, purine, and pyrimidine biosynthesis: 1, 1
- Transport, Outer Membrane Porin: 1, 1
- Respiration: 1, 2
- sedoheptulose bisphosphate bypass: 1, 2
- superpathway of purine nucleotides de novo biosynthesis II: 1, 1
- beta-alanine biosynthesis II: 1, 1
- Fatty acid activation: 1, 16
- Threonine and Lysine Metabolism: 1, 0
- Fatty acid synthesis: 1, 0
- L-lysine biosynthesis I: 1, 0
- L-isoleucine degradation I: 1, 0
- Transport, extracellular: 1, 0
- Lipids: 1, 0

Biomass reaction GramNegativeBiomass auto biomass: 35.5403 H2O + 40.1102 ATP + 0.00309647 NAD + 0.00309647 NADP + 0.00309647 CoA + 0.00309647 FAD + 0.00309647 Pyridoxal phosphate + 0.00309647 S-Adenosyl-L-methionine + 0.219088 L-Glutamate + 0.00309647 Heme + 0.00309647 Mn2+ + 0.50987 Glycine + 0.00309647 Zn2+ + 0.427934 L-Alanine + 0.135407 GTP + 0.285438 L-Lysine + 0.200831 L-Aspartate + 0.00309647 GSH + 0.00309647 Sulfate + 0.246697 L-Arginine + 0.0841036 CTP + 0.219088 L-Glutamine + 0.179456 L-Serine + 0.00309647 TPP + 0.00309647 Cu2+ + 0.127801 L-Methionine + 0.0908319 UTP + 0.00309647 Ca2+ + 0.0472019 L-Tryptophan + 0.154519 L-Phenylalanine + 0.120677 L-Tyrosine + 0.0761465 L-Cysteine + 0.00309647 Tetrahydrofolate + 0.00309647 Cl- + 0.375389 L-Leucine + 0.0117576 dATP + 0.00309647 Putrescine + 0.0792636 L-Histidine + 0.184355 L-Proline + 0.200831 L-Asparagine + 0.00309647 Co2+ + 0.352233 L-Valine + 0.211073 L-Threonine + 0.00309647 Calomide + 0.00309647 10-Formyltetrahydrofolate + 0.00309647 K+ + 0.00309647 Riboflavin + 0.0202794 dGTP + 0.00309647 Mg + 0.00309647 Spermidine + 0.241799 L-Isoleucine + 0.00309647 5-Methyltetrahydrofolate + 0.0202794 dCTP + 0.0117576 TTP + 0.00309647 Siroheme + 0.0250106 Bactoprenyl diphosphate + 0.00309647 Fe2+ + 0.00309647 fe3 + 0.00309647 ACP + 0.00309647 2-Demethylmenaquinone 8 + 0.0250106 core oligosaccharide lipid A + 0.00309647 Menaquinone 8 + 0.010648 phosphatidylethanolamine dioctadecanoyl + 0.010648 Phosphatidylglycerol dioctadecanoyl + 0.00309647 Ubiquinone-8 + 0.0250106 Peptidoglycan polymer (n subunits) + 0.010648 Diisoheptadecanoylphosphatidylethanolamine + 0.010648 Dianteisoheptadecanoylphosphatidylethanolamine + 0.010648 Diisoheptadecanoylphosphatidylglycerol + 0.010648 Dianteisoheptadecanoylphosphatidylglycerol + 0.010648 Stearoylcardiolipin (B. subtilis) + 0.010648 Isoheptadecanoylcardiolipin (B. subtilis) + 0.010648 Anteisoheptadecanoylcardiolipin (B. subtilis) + Protein biosynthesis + DNA replication + RNA transcription => 40 ADP + 39.9969 Phosphate + 0.484592 PPi + 40 H+ + 0.00309647 Dimethylbenzimidazole + 0.00309647 Cobinamide + Biomass + 0.00309647 apo-ACP + 0.0250106 Peptidoglycan polymer (n-1 subunits)